lb-wt_transition_phaseContext_Model (extrevaro/e-merlin): Cofactor and Prosthetic Group Biosynthesis, FeS clusters metabolism
Organism: Pseudomonas putida KT2440
3 reactions and 5 genes.
The model file names no subsystems; reactions are grouped by the subsystem or pathway that their identifiers have in BiGG, VMH, KEGG or MetaCyc, so a group may be only a fragment of its pathway.

- 2 Ferredoxin oxided form 2Fe 2S + 2 Fe2+ + 2 IscS with bound sulfur + IscU scaffold protein -> 2 Ferredoxin oxided form 2Fe 2S + 4 H+ + 2 IscS sulfur acceptor protein + IscU with bound [2Fe-2S] cluster in the cytosol. ISC 2Fe 2S Synthesis, encoded by (PP_0842 and PP_0843 and PP_0844 and PP_0847) or (PP_0843 and PP_0844 and PP_0847 and PP_2435).
- 2 Ferredoxin oxided form 2Fe 2S + 2 Fe2+ + 2 IscS with bound sulfur + IscU with bound [2Fe-2S] cluster -> 2 Ferredoxin oxided form 2Fe 2S + 4 H+ + 2 IscS sulfur acceptor protein + IscU with two bound [2Fe-2S] clusters in the cytosol. ISC 2Fe 2S Synthesis II, encoded by (PP_0842 and PP_0843 and PP_0844 and PP_0847) or (PP_0843 and PP_0844 and PP_0847 and PP_2435).
- 2 Ferredoxin oxided form 2Fe 2S + 4 H+ + IscU with two bound [2Fe-2S] clusters -> 2 Ferredoxin oxided form 2Fe 2S + IscU with bound [4Fe-4S] cluster in the cytosol. ISC 4Fe 4S Reduction, encoded by PP_0843 and PP_0847.